One subsystem of S34_minglc_871_04-11-2021 (andreas-wagner-uzh/community-assembly-2022), a genome-scale metabolic model of an organism or community that the file does not name: 3 reactions.
The model file names no subsystems; reactions are grouped by the subsystem or pathway that their identifiers have in BiGG, VMH, KEGG or MetaCyc, so a group may be only a fragment of its pathway.

- H2O + Formamide => NH3 + for in the cytosol. Formamide amidohydrolase, no gene assigned.
- NADPH + O2 + H+ + N-Hydroxy-L-tyrosine => H2O + NADP + N,N-Dihydroxy-L-tyrosine in the cytosol. L-tyrosine,NADPH:oxygen oxidoreductase (N-hydroxylating), no gene assigned.
- N,N-Dihydroxy-L-tyrosine => H2O + CO2 + (Z)-4-Hydroxyphenylacetaldehyde-oxime in the cytosol. L-tyrosine,NADPH:oxygen oxidoreductase (N-hydroxylating), no gene assigned.

Subsystem: Cyanoamino acid metabolism